A KEGG organism pathway
Organism: Rahnella aceris ZF458 (Prokaryotes > Bacteria > Enterobacteria > Rahnella)
The steps and any description are KEGG's general ones. This genome's genes are matched to them by orthology.

## Reaction sequence 1
Step 1: Nitrate <=> Nitrite. Nitrite + Acceptor + H2O <=> Nitrate + Reduced acceptor (R00798, EC 1.7.99.-). Catalysed by nitrate reductase / nitrite oxidoreductase, alpha subunit: JHW33_04765; nitrate reductase / nitrite oxidoreductase, beta subunit: narH (JHW33_04770); nitrate reductase gamma subunit: narI (JHW33_04780).
Step 2: Nitrite => Ammonia. Ammonia + 3 NAD+ + 2 H2O <=> Nitrite + 3 NADH + 3 H+ (R00787, EC 1.7.1.15, 1.7.1.4). Catalysed by nitrite reductase [NAD(P)H]: nirD (JHW33_04975); nitrite reductase (NADH) large subunit: JHW33_17990; nitrite reductase (NADH) small subunit: nirD (JHW33_17985). Alternatively: Ammonia + 3 NADP+ + 2 H2O <=> Nitrite + 3 NADPH + 3 H+ (R00789, EC 1.7.1.4). Catalysed by nitrite reductase [NAD(P)H]: nirD.

## Further reactions
  Nitrogen => Ammonia. 16 ATP + Nitrogen + 8 Reduced ferredoxin + 8 H+ + 16 H2O <=> 16 Orthophosphate + 16 ADP + 8 Oxidized ferredoxin + 2 Ammonia + Hydrogen (R05185, EC 1.18.6.1). Catalysed by nitrogenase molybdenum-iron protein alpha chain: nifD (JHW33_22850); nitrogenase iron protein NifH: nifH (JHW33_22855); nitrogenase molybdenum-iron protein beta chain: nifK (JHW33_22845).
  Nitrate => Nitrite. Nitrate + Hydroquinone <=> Nitrite + Quinone + H2O (R09497, EC 1.7.5.1). Catalysed by nitrate reductase / nitrite oxidoreductase, alpha subunit: JHW33_04765; nitrate reductase / nitrite oxidoreductase, beta subunit: narH; nitrate reductase gamma subunit: narI.
  Carbamoyl phosphate => Carbamate. ATP + Carbamate <=> ADP + Carbamoyl phosphate (R01395, EC 2.7.2.2). Catalysed by carbamate kinase: arcC (JHW33_13790).
  Ammonia => L-Glutamine. ATP + L-Glutamate + Ammonia <=> ADP + Orthophosphate + L-Glutamine (R00253, EC 6.3.1.2). Catalysed by glutamine synthetase: glnA (JHW33_16330).
  L-Glutamate <=> Ammonia. L-Glutamate + NADP+ + H2O <=> 2-Oxoglutarate + Ammonia + NADPH + H+ (R00248, EC 1.4.1.13, 1.4.1.4). Catalysed by glutamate dehydrogenase (NADP+): gdhA (JHW33_19385); glutamate synthase (NADPH) large chain: gltB (JHW33_14110); glutamate synthase (NADPH) small chain: JHW33_14115.
  L-Glutamine => L-Glutamate. 2 L-Glutamate + NADP+ <=> L-Glutamine + 2-Oxoglutarate + NADPH + H+ (R00114, EC 1.4.1.13). Catalysed by glutamate synthase (NADPH) large chain: gltB; glutamate synthase (NADPH) small chain: JHW33_14115.
  CO2 => HCO3-. HCO3- + H+ <=> CO2 + H2O (R10092, EC 4.2.1.1). Catalysed by carbonic anhydrase: can (JHW33_12585), JHW33_17385; carbonic anhydrase: JHW33_14445.
  Hydroxylamine => Ammonia. Ammonia + NAD+ + H2O <=> Hydroxylamine + NADH + H+ (R00143, EC 1.7.99.1). Catalysed by hydroxylamine reductase: hcp (JHW33_01635).

## Other genes on the map
  JHW33_06280: NarK family nitrate/nitrite MFS transporter [K02575]
  JHW33_04960: ABC transporter substrate-binding protein [K15576]
  ntrB (JHW33_04965): nitrate ABC transporter permease [K15577]
  JHW33_04970: ABC transporter ATP-binding protein [K15578; EC 7.3.2.4]

The pathway described above: Nitrogen metabolism - Rahnella aceris ZF458
KEGG pathway race00910
Class: Metabolism > Energy metabolism

The biological process of the nitrogen cycle is a complex interplay among different microorganisms catalyzing different reactions, where nitrogen is found in various oxidation states ranging from +5 in nitrate to -3 in ammonia. The core nitrogen cycle involves four reduction pathways and two oxidation pathways. Nitrogen fixation is the process of reducing atmospheric molecular nitrogen to ammonia, a biologically useful reduced form incorporated into amino acids and other vital compounds. The ability of fixing atmospheric nitrogen by the nitrogenase enzyme complex is present in restricted prokaryotes (diazotrophs). The other reduction pathways are assimilatory nitrate reduction and dissimilatory nitrate reduction both for conversion to ammonia, and denitrification. Denitrification is a respiration in which nitrate or nitrite is reduced as a terminal electron acceptor under low oxygen or anoxic conditions, producing gaseous nitrogen compounds (N2, NO and N2O) to the atmosphere. The two oxidation pathways are nitrification and anaerobic ammonium oxidation (anammox). Nitrification is the oxidation of ammonia (NH3) with oxygen into nitrite followed by the oxidation of nitrite into nitrate. The first step is performed by ammonia-oxidizing microorganisms (e.g., Nitrosomonas and Nitrosococcus) and the second step by nitrite-oxidizing microorganisms (e.g., Nitrobacter). Anammox is a biochemical process of oxidizing ammonium (NH4+) into dinitrogen gas (N2) using nitrite as an electron acceptor. It occurs in the anammoxosome, a membrane bound compartment inside the cytoplasm, of anammox bacteria (e.g., Planctomycetes).

## Modules complete in this genome
  Assimilatory nitrate reduction, nitrate => ammonia (M00531)
  Dissimilatory nitrate reduction, nitrate => ammonia (M00530)
  Nitrogen fixation, nitrogen => ammonia (M00175)
